LPL_RA7 (Devlin-Moyer/macaw): all-trans-farnesol biosynthesis
Organism: Lactiplantibacillus plantarum WCFS1
3 reactions and 2 genes.

1. isopentenyl pyrophosphate isomerase;isopentenyl diphosphate isomerase;IPP isomerase;isopentenyl-diphosphate delta-isomerase;isopentenyl-diphosphate Delta-isomerase (IPPISOM-RXN), EC 5.3.3.2
   isopentenyl diphosphate ⇌ dimethylallyl diphosphate  (system)
   Genes: lp_1732

2. dimethylallyltranstransferase;geranyl diphosphate synthase;geranylpyrophosphate synthase;geranyl pyrophosphate synthase;dimethylallyltransferase (GPPSYN-RXN), EC 2.5.1.1
   dimethylallyl diphosphate + isopentenyl diphosphate ⇌ geranyl diphosphate + diphosphate  (system)
   Genes: lp_1602

3. omega,E,E-farnesyl diphosphate synthase;farnesyl pyrophosphate synthase (FPPSYN-RXN), EC 2.5.1.10
   isopentenyl diphosphate + geranyl diphosphate → (2E,6E)-farnesyl diphosphate + diphosphate  (system)
   Genes: lp_1602